One subsystem of AGORA2 Campylobacter jejuni subsp jejuni RB922, a genome-scale metabolic model of Campylobacter jejuni subsp jejuni RB922, version 2.01: 6 reactions and 8 genes.

1. D-Fructose 1-Phosphate D-Glyceraldehyde-3-Phosphate-Lyase, EC 4.1.2.13
   D-Fructose 1-phosphate <=> Dihydroxyacetone phosphate + D-Glyceraldehyde  (cytosol)
   Genes: CJMHH2_RS03795

2. Triokinase, EC 2.7.1.28
   ATP + D-Glyceraldehyde => ADP + Glyceraldehyde 3-phosphate + H+  (cytosol)
   Genes: CJMHH2_RS05405

3. GDP-L-Fucose Synthase, EC 1.1.1.271
   GDP-4-dehydro-6-deoxy-alpha-D-mannose(2-) + H+ + NADPH => GDP-L-fucose(2-) + NADP+  (cytosol)
   Genes: CJMHH2_RS03905

4. Phosphomannomutase, EC 5.4.2.8
   D-Mannose 1-phosphate <=> D-Mannose 6-phosphate  (cytosol)
   Genes: CJMHH2_RS09400

5. salicylaldehyde:NAD+ oxidoreductase
   H2O + NAD+ + Salicylaldehyde <=> 2 H+ + NADH + Salicylic acid, o-Hydroxybenzoic acid  (cytosol)
   Genes: WP_002852931.1 or CJMHH2_RS02720

6. xylose isomerase, EC 5.3.1.5
   D-glucose <=> D-Fructose  (cytosol)
   Genes: WP_002855462.1 or CJMHH2_RS00110

Subsystem: Fructose and mannose metabolism